Nucleotides and nucleic acids in an organism or community that the file does not name
Subsystem of SRR9220419.asm1 (Gibbons-Lab/2021_microbiome_course_data), a genome-scale metabolic model of an organism or community that the file does not name. It holds 8 reactions and 3 genes.
The model file names no subsystems; reactions are grouped by the subsystem or pathway that their identifiers have in BiGG, VMH, KEGG or MetaCyc, so a group may be only a fragment of its pathway.

reaction | equation | compartment | EC | gene rule | PMID
NAD kinase  GTP | GTP + NAD+ → GDP + H+ + NADP+ | cytosol | 2.7.1.23 | k141_38_72 | -
NAD kinase  dATP | DATP + NAD+ → DADP + H+ + NADP+ | cytosol | 2.7.1.23 | k141_38_72 | -
NAD kinase  dGTP | DGTP + NAD+ → DGDP + H+ + NADP+ | cytosol | 2.7.1.23 | k141_38_72 | -
NAD kinase  dCTP | DCTP + NAD+ → DCDP + H+ + NADP+ | cytosol | 2.7.1.23 | k141_38_72 | -
NAD kinase  dTTP | DTTP + NAD+ → DTDP + H+ + NADP+ | cytosol | 2.7.1.23 | k141_38_72 | -
Phosphoribosylformylglycinamidine synthase | ATP + N2-Formyl-N1-(5-phospho-D-ribosyl)glycinamide + L-Glutamine + H2O → ADP + 2-(Formamido)-N1-(5-phospho-D-ribosyl)acetamidine + L-Glutamate + 2 H+ + Phosphate | cytosol | 6.3.5.3 | k141_45_21 | -
Phosphoribosylaminoimidazole synthetase | ATP + 2-(Formamido)-N1-(5-phospho-D-ribosyl)acetamidine → ADP + 5-amino-1-(5-phospho-D-ribosyl)imidazole + H+ + Phosphate | cytosol | 6.3.3.1 | k141_57_57 | -
Uricase | 2 H2O + O2 + Urate → Allantoin + CO2 + Hydrogen peroxide | cytosol | 1.7.3.3 | - | -

Genes: k141_38_72, k141_57_57, k141_45_21